One subsystem of allOutput (diCenzo-GC/Rhizobium_review_article), a genome-scale metabolic model of an organism or community that the file does not name: 9 reactions and 6 genes.
The model file names no subsystems; reactions are grouped by the subsystem or pathway that their identifiers have in BiGG, VMH, KEGG or MetaCyc, so a group may be only a fragment of its pathway.

1. (S)-2-aceto-2-hydroxybutanoate reductoisomerase reaction 1, EC 1.1.1.86, 5.4.99.3
   2-Aceto-2-hydroxybutanoate <=> (R)-3-Hydroxy-3-methyl-2-oxopentanoate  (cytosol)
   Genes: smc04346
   Note: PROTEIN_ASSOCIATION:IlvC;KEGG_RID:R05069;PROTEIN_CLASS:1.1.1.86;SUPPORT_LEVEL:Experimental;REFERENCES:de las Nieves Peltzer et al 2008; This study;The evidence from this study includes both Tn-seq and independent mutagenesis and confirmation of auxotrophy.

2. (S)-2-aceto-2-hydroxybutanoate reductoisomerase reaction 2, EC 1.1.1.86
   NADP + 2,3-Dihydroxy-3-methylvalerate <=> NADPH + H+ + (R)-3-Hydroxy-3-methyl-2-oxopentanoate  (cytosol)
   Genes: smc04346
   Note: PROTEIN_ASSOCIATION:IlvC;KEGG_RID:R05068;PROTEIN_CLASS:1.1.1.86;SUPPORT_LEVEL:Experimental;REFERENCES:de las Nieves Peltzer et al 2008; This study;The evidence from this study includes both Tn-seq and independent mutagenesis and confirmation of auxotrophy.

3. (R)-2 3-dihydroxy-3-methylpentanoate dehydratase, EC 4.2.1.9
   2,3-Dihydroxy-3-methylvalerate => H2O + 3MOP  (cytosol)
   Genes: smc04045
   Note: PROTEIN_ASSOCIATION:IlvD2;KEGG_RID:R05070;PROTEIN_CLASS:4.2.1.9;SUPPORT_LEVEL:Experimental;REFERENCES:de las Nieves Peltzer et al 2008; This study

4. (R)-2 3-dihydroxy-3-methylbutanoate oxidoreductase, EC 1.1.1.86
   NADP + 2,3-Dihydroxy-isovalerate <=> NADPH + H+ + 2-Oxo-3-hydroxyisovalerate  (cytosol)
   Genes: smc04346
   Note: PROTEIN_ASSOCIATION:IlvC;KEGG_RID:R04440;PROTEIN_CLASS:1.1.1.86;SUPPORT_LEVEL:Experimental;REFERENCES:de las Nieves Peltzer et al 2008; This study;The evidence from this study includes both Tn-seq and independent mutagenesis and confirmation of auxotrophy.

5. 2-isopropylmalate synthase, EC 2.3.3.13, 4.1.3.12
   H2O + Acetyl-CoA + 3-Methyl-2-oxobutanoate => CoA + H+ + 2-Isopropylmalate  (cytosol)
   Genes: smc02717
   Note: PROTEIN_ASSOCIATION:LeuA1;KEGG_RID:R01213;PROTEIN_CLASS:4.1.3.12;SUPPORT_LEVEL:Experimental;REFERENCES:Sanjuán-Pinilla et al 2002; de las Nieves Peltzer et al 2008

6. 2-isopropylmalate isomerase, EC 4.2.1.33
   2-Isopropylmalate <=> H2O + 2-Isopropylmaleate  (cytosol)
   Genes: smc03795 and smc03823
   Note: PROTEIN_ASSOCIATION:(LeuD and LeuC);KEGG_RID:R03968;PROTEIN_CLASS:4.2.1.33;SUPPORT_LEVEL:Experimental;REFERENCES:de las Nieves Peltzer et al 2008; This study

7. 3-Isopropylmalate hydro-lyase, EC 4.2.1.33
   3-Isopropylmalate <=> H2O + 2-Isopropylmaleate  (cytosol)
   Genes: smc03823 and smc03795
   Note: PROTEIN_ASSOCIATION:(LeuC and LeuD);KEGG_RID:R04001;PROTEIN_CLASS:4.2.1.33;SUPPORT_LEVEL:Experimental;REFERENCES:de las Nieves Peltzer et al 2008; This study

8. 3-isopropylmalate dehydrogenase, EC 1.1.1.85
   NAD + 3-Isopropylmalate <=> NADH + H+ + 2-isopropyl-3-oxosuccinate  (cytosol)
   Genes: smc04405
   Note: PROTEIN_ASSOCIATION:LeuB;KEGG_RID:R04426;PROTEIN_CLASS:1.1.1.85;SUPPORT_LEVEL:Experimental;REFERENCES:de las Nieves Peltzer et al 2008; This study

9. 2-Oxo-4-methyl-3-carboxypentanoate decarboxylation
   H+ + 2-isopropyl-3-oxosuccinate => CO2 + 4MOP  (cytosol)
   Genes: none (spontaneous)
   Note: PROTEIN_ASSOCIATION:Spontaneous;KEGG_RID:R01652;PROTEIN_CLASS:;SUPPORT_LEVEL:;REFERENCES:

Subsystem: Valine, leucine and isoleucine biosynthesis